superpathway of chorismate metabolism in an organism or community that the file does not name
Subsystem of bin3.mdl (vicru93/Community-scale-metabolic-modelling-in-AD), a genome-scale metabolic model of an organism or community that the file does not name. It holds 4 reactions and 1 gene.
The model file names no subsystems; reactions are grouped by the subsystem or pathway that their identifiers have in BiGG, VMH, KEGG or MetaCyc, so a group may be only a fragment of its pathway.

- H2O + GTP -> Formate + H+ + 7,8-Dihydroneopterin 3'-triphosphate in the cytosol. GTP 7,8-8,9-dihydrolase (EC 3.5.4.16), encoded by bin3.fa_assembly.RAST.CDS.1413.
- 1-4-Dihydroxy-2-naphthoate + Farnesylfarnesylgeraniol -> CO2 + PPi + 2-Demethylmenaquinol 8 in the cytosol. 1,4-dihydroxy-2-naphthoate octaprenyltransferase (EC 2.5.1.74), no gene assigned.
- 2-Octaprenyl-3-methyl-5-hydroxy-6-methoxy-1,4-benzoquinol + S-Adenosyl-L-methionine -> S-Adenosyl-homocysteine + H+ + Ubiquinol-8 in the cytosol. 5-demethylubiquinone-8 methyltransferase (EC 2.1.1.64), no gene assigned.
- S-Adenosyl-L-methionine + 2-Octaprenyl-6-methoxy-1,4-benzoquinol -> S-Adenosyl-homocysteine + H+ + 2-Octaprenyl3-methyl-6-methoxy- 1,4-benzoquinol in the cytosol. 2-Octaprenyl-6-methoxy-benzoquinol methylase (EC 2.1.1.201), no gene assigned.